Lysine biosynthesis in Yarrowia lipolytica
Subsystem of Genome-scale model of Yarrowia lipolytica W29 (yhong075-sketch/iyali26_gem), a genome-scale metabolic model of Yarrowia lipolytica. It holds 9 reactions and 12 genes.

reaction | equation | compartment | EC | gene rule | PMID
2-aminoadipate transaminase | 2-oxoadipic acid + L-glutamate + 2 H+_p+1 <-> 2-oxoglutarate + L-2-aminoadipate | cytoplasm | 2.6.1.39, 2.6.1.57 | COBRAProtein18 [YALI1E10210g] or YALI1_E24922g [YALI1E24922g] or YALI1_E34072g [YALI1E34072g] | -
saccharopine dehydrogenase (NAD, L-lysine forming) | H2O + NAD + L-saccharopine + H+_p+1 <-> 2-oxoglutarate + NADH + L-lysine | cytoplasm | 1.5.1.7 | COBRAProtein615 [YALI1B20289g] | -
L-aminoadipate-semialdehyde dehydrogenase (NADPH) | H+_p+1 + NADPH + L-2-aminoadipate <-> H2O + NADP(+)_C21H28N7O17P3 + L-allysine | cytoplasm | 1.2.1.31 | COBRAProtein463 [YALI1E07676g] and COBRAProtein464 [YALI1E11510g] | -
saccharopine dehydrogenase (NADP, L-glutamate forming) | H+_p+1 + NADPH + L-glutamate + L-allysine <-> H2O + NADP(+)_C21H28N7O17P3 + L-saccharopine | cytoplasm | 1.5.1.10 | YALI1_D29481g [YALI1D29481g] | -
homocitrate synthase | acetyl-CoA + 2-oxoglutarate + H2O -> coenzyme A + homocitrate | nucleus | 2.3.3.14 | COBRAProtein421 [YALI1F38776g] | -
homocitrate synthase | H2O + acetyl-CoA + 2-oxoglutarate -> coenzyme A + homocitrate | mitochondria | 2.3.3.14 | COBRAProtein421 [YALI1F38776g] | -
2-methylcitrate dehydratase | homocitrate <-> H2O + but-1-ene-1,2,4-tricarboxylic acid + 3 H+_p+1 | mitochondria | 4.2.1.114, 4.2.1.36 | YALI1_D11984g [YALI1D11984g] or YALI1_E17935g [YALI1E17935g] | -
homoacontinate hydratase | H2O + but-1-ene-1,2,4-tricarboxylic acid + 3 H+_p+1 <-> homoisocitrate | mitochondria | 4.2.1.36 | COBRAProtein33 [YALI1E03387g] | -
homoisocitrate dehydrogenase | NAD + homoisocitrate -> 2 H+_p+1 + NADH + carbon dioxide + 2-oxoadipic acid | mitochondria | 1.1.1.87 | YALI1_D13238g [YALI1D13238g] | -